halo_metacycmodel_80 (Halo-GEM): fatty acid biosynthesis initiation I
Organism: an organism that the file does not name
3 reactions and 4 genes.

reaction | equation | compartment | EC | gene rule | PMID
acetyl-CoA carboxyltransferase;acetyl-CoA carboxylase;acetyl-CoA carboxytransferase;acetyl/propionyl-coa carboxylase alpha chain;Biotin carboxylase;acetyl CoA carboxytransferase | acetyl-CoA + a [BCCP dimer]-N6-carboxybiotinyl-L-lysine => malonyl-CoA + a [BCCP dimer]-N6-biotinyl-L-lysine | system | 2.1.3.15 | g2476 or g3638 | -
malonyl CoA-acyl carrier protein transacylase;[acyl-carrier-protein] S-malonyltransferase;[acp] S-malonyltransferase;malonyl-CoA:ACP transacylase;[acyl-carrier protein] S-malonyltransferase;malonyl CoA-acyl carrier protein transacylase, mitochondrial;malonyl-CoA:[acyl-carrier protein] S-malonyltransferase | Acyl carrier protein + malonyl-CoA => coenzyme A + Malonyl-acyl-carrierprotein- | system | 2.3.1.86, 2.3.1.85, 2.3.1.39 | g0322 | -
acetoacyl-[acp] synthase;beta-ketoacyl-ACP synthase;beta-ketoacyl-[acp] synthase;beta-ketoacyl-[acyl-carrier-protein] synthase | acetyl-CoA + Malonyl-acyl-carrierprotein- + H+ => Acetoacetyl-ACP + CO2 + coenzyme A | system | 2.3.1.180 | g1221 | -